Nucleotide Metabolism in an organism or community that the file does not name
Subsystem of NT5003 (franciscozorrilla/melanie_screen_GEMs), a genome-scale metabolic model of an organism or community that the file does not name. It holds 4 reactions and 4 genes.
The model file names no subsystems; reactions are grouped by the subsystem or pathway that their identifiers have in BiGG, VMH, KEGG or MetaCyc, so a group may be only a fragment of its pathway.

1. Adenylate kinase (Inorganic triphosphate), EC 2.7.4.3
   AMP + Inorganic triphosphate ⇌ ADP + Diphosphate  (cytosol)
   Genes: NZ_CP069563_1_1819

2. CMP deaminase, EC 3.5.4.12
   CMP + H+ + H2O → Ammonium + UMP  (cytosol)
   Genes: NZ_CP069563_1_1959

3. CTP synthase  NH3, EC 6.3.4.2
   ATP + Ammonium + UTP → ADP + CTP + 2 H+ + Phosphate  (cytosol)
   Genes: NZ_CP069563_1_186

4. 5-Methylcytosine aminohydrolase, EC 3.5.4.1
   H+ + H2O + 5-Methylcytosine ⇌ Ammonium + Thymine  (cytosol)
   Genes: NZ_CP069563_1_2198

Genes: NZ_CP069563_1_1819, NZ_CP069563_1_1959, NZ_CP069563_1_186, NZ_CP069563_1_2198